One subsystem of Results_151012_ethanol_0.25_iMM904_NADcorrected_1127_FTHFLm (tlawrence3/Tasmanian-Devil), a genome-scale metabolic model of Saccharomyces cerevisiae S288C: 4 reactions and 4 genes.
The model file names no subsystems; reactions are grouped by the subsystem or pathway that their identifiers have in BiGG, VMH, KEGG or MetaCyc, so a group may be only a fragment of its pathway.

- Dihydroxyacetone_phosphate + H + Nicotinamide adenine dinucleotide reduced -> Glycerol 3 phosphate + NAD+ in the cytosol. Glycerol 3 phosphate dehydrogenase  NAD (EC 1.1.1.8, 1.1.1.94), encoded by GPD1.
- sn Glycero 3 phosphocholine + H2O -> Choline + Glycerol 3 phosphate + H in the cytosol. Glycerophosphodiester phosphodiesterase (Glycerophosphocholine) (EC 3.1.4.2, 3.1.4.46), encoded by GDE1.
- ATP + Choline -> ADP + Choline_phosphate + H in the cytosol. Choline kinase (EC 2.7.1.32), encoded by CKI1.
- Choline_phosphate + CTP + H -> CDPcholine + Diphosphate in the cytosol. Choline phosphate cytididyltransferase (EC 2.7.7.15), encoded by PCT1.

Subsystem: Glycerophospholipid metabolism